# RNA polymerase - Porphyrobacter sp. ULC335
KEGG pathway poru03020
Organism: Porphyrobacter sp. ULC335 (Prokaryotes > Bacteria > Alphaproteobacteria > Porphyrobacter)
Projected from a reference pathway through KEGG orthologs, so not all of it need apply to this organism.
Only part of this genome's gene assignments is listed here.
Class: Genetic Information Processing > Transcription

Genes
  KVF90_13460: DNA-directed RNA polymerase subunit alpha [K03040; EC 2.7.7.6]
  rpoB (KVF90_01045): DNA-directed RNA polymerase subunit beta [K03043; EC 2.7.7.6]
  rpoC (KVF90_01040): DNA-directed RNA polymerase subunit beta' [K03046; EC 2.7.7.6]
  rpoZ (KVF90_00305): DNA-directed RNA polymerase subunit omega [K03060; EC 2.7.7.6]
